One subsystem of Path2Models BMID000000142186, a genome-scale metabolic model of Geobacillus sp. GHH01: 16 reactions and 16 genes.
The model assigns no subsystems; reactions are grouped by the KEGG pathway of their KEGG reaction, so a group may be only a fragment of its pathway. Arrows are two-way because the pipeline did not curate directions.

- H(+) + H2O + 4-Imidazolone-5-propanoate <-> H(+) + N-formimidoyl-L-glutamate(1-) in the intracellular. 4-imidazolone-5-propanoate amidohydrolase (EC 3.5.2.7), encoded by GHH_c12920.
- H2O + N-formimidoyl-L-glutamate(1-) <-> formamide + L-glutamate in the intracellular. N-Formimino-L-glutamate formiminohydrolase (EC 3.5.3.8), encoded by GHH_c12890.
- 3-(imidazol-4-yl)-2-oxopropyl phosphate(2-) + L-glutamate <-> L-histidinol phosphate(1-) + 2-oxoglutarate in the intracellular. 5-Amino-2-oxopentanoate:2-oxoglutarate aminotransferase (EC 2.6.1.9), encoded by GHH_c22870.
- L-histidinol(1+) + phosphate <-> L-histidinol phosphate(1-) + H2O in the intracellular. L-Histidinol-phosphate phosphohydrolase (EC 3.1.3.15), encoded by GHH_c23390 or GHH_c28750.
- H(+) + D-erythro-1-(imidazol-4-yl)glycerol 3-phosphate(2-) + 5-amino-1-(5-phospho-D-ribosyl)imidazole-4-carboxamide(2-) + L-glutamate <-> 5-[(5-phospho-1-deoxy-D-ribulos-1-ylimino)methylamino]-1-(5-phospho-D-ribosyl)imidazole-4-carboxamide + L-glutamine zwitterion in the intracellular. R04558 (EC 2.4.2.-, 4.1.3.-), encoded by GHH_c31450 or GHH_c31470.
- 1-(5-phospho-D-ribosyl)-5-[(5-phospho-D-ribosylamino)methylideneamino]imidazole-4-carboxamide(4-) <-> 5-[(5-phospho-1-deoxy-D-ribulos-1-ylimino)methylamino]-1-(5-phospho-D-ribosyl)imidazole-4-carboxamide in the intracellular. N-(5'-Phospho-D-ribosylformimino)-5-amino-1- (5''-phospho-D-ribosyl)-4-imidazolecarboxamide ketol-isomerase (EC 5.3.1.16), encoded by GHH_c31460.
- L-glutamate + 5-formimidoyltetrahydrofolate(2-) <-> N-formimidoyl-L-glutamate(1-) + (6S)-5,6,7,8-tetrahydrofolate in the intracellular. 5-Formiminotetrahydrofolate:L-glutamate N-formiminotransferase (EC 2.1.2.5, 4.3.1.4), encoded by GHH_c12890.
- H(+) + 4-Imidazolone-5-propanoate <-> H(+) + H2O + trans-urocanate in the intracellular. 4,5-Dihydro-4-oxo-5-imidazolepropanoate hydro-lyase (EC 4.2.1.49), encoded by GHH_c12910.
- NH4(+) + trans-urocanate <-> L-histidine zwitterion in the intracellular. L-histidine ammonia-lyase (urocanate-forming) (EC 4.3.1.3), encoded by GHH_c04070.
- H2O + L-histidinal + NAD(+) <-> 2 H(+) + NADH(2-) + L-histidine zwitterion in the intracellular. L-histidinal:NAD+ oxidoreductase (EC 1.1.1.23), encoded by GHH_c31490.
- H(+) + NADH(2-) + L-histidinal <-> L-histidinol(1+) + NAD(+) in the intracellular. L-Histidinol:NAD+ oxidoreductase (EC 1.1.1.23), encoded by GHH_c31490.
- H2O + N(tele)-methylhistaminium + dioxygen <-> NH4(+) + hydrogen peroxide + 1-methylimidazole-4-acetaldehyde in the intracellular. N-Methylhistamine:oxygen oxidoreductase (deaminating) (copper-containing) (EC 1.4.3.4), encoded by GHH_c03180.
- ATP + 5-phosphoribosyl diphosphate <-> diphosphate(3-) + 1-(5-phospho-D-ribosyl)-ATP in the intracellular. 1-(5-phospho-D-ribosyl)-ATP:diphosphate phospho-alpha-D-ribosyl-transferase (EC 2.4.2.17), encoded by GHH_c31500 or GHH_c31510.
- H(+) + diphosphate(3-) + 1-(5-phosphoribosyl)-5'-AMP <-> 1-(5-phospho-D-ribosyl)-ATP + H2O in the intracellular. Phosphoribosyl-ATP pyrophosphohydrolase (EC 3.6.1.31), encoded by GHH_c31440.
- 3-(imidazol-4-yl)-2-oxopropyl phosphate(2-) + H2O <-> D-erythro-1-(imidazol-4-yl)glycerol 3-phosphate(2-) in the intracellular. D-erythro-1-(Imidazol-4-yl)glycerol 3-phosphate hydro-lyase (EC 4.2.1.19), encoded by GHH_c31480.
- 1-(5-phospho-D-ribosyl)-5-[(5-phospho-D-ribosylamino)methylideneamino]imidazole-4-carboxamide(4-) <-> 1-(5-phosphoribosyl)-5'-AMP + H2O in the intracellular. 1-(5-phospho-D-ribosyl)-AMP 1,6-hydrolase (EC 3.5.4.19), encoded by GHH_c31440.

Genes: GHH_c12890, GHH_c12920, GHH_c12910, GHH_c04070, GHH_c03180, GHH_c31500, GHH_c31510, GHH_c31490, GHH_c23390, GHH_c28750, GHH_c22870, GHH_c31480, GHH_c31460, GHH_c31440, GHH_c31450, GHH_c31470

Subsystem: Histidine metabolism